Transport, Outer Membrane in Escherichia coli (genome 562.64246)
Subsystem of BiGGr 562_64246, a genome-scale metabolic model of Escherichia coli (genome 562.64246). It holds 39 reactions and 21 genes.
The model file names no subsystems; reactions are grouped by the subsystem or pathway that their identifiers have in BiGG, VMH, KEGG or MetaCyc, so a group may be only a fragment of its pathway.

1. Guanine transport via diffusion (extracellular to periplasm)
   guanine [extracellular space] ⇌ guanine [periplasm]
   Genes: GGCOJIHN_02299

2. inosine transport via diffusion (extracellular to periplasm)
   inosine [extracellular space] ⇌ inosine [periplasm]
   Genes: GGCOJIHN_02299

3. maltoseMaltotriose transport via diffusion (extracellular to periplasm) irreversible
   maltose [extracellular space] → maltose [periplasm]
   Genes: GGCOJIHN_03206

4. deoxyuridine transport via diffusion (extracellular to periplasm)
   2'-deoxyuridine [extracellular space] ⇌ 2'-deoxyuridine [periplasm]
   Genes: GGCOJIHN_02299

5. aerobactin secretion (to extracellular)
   aerobactinate(3-) [periplasm] + hydron [periplasm] → aerobactinate(3-) [extracellular space] + hydron [cytosol]

6. uridine transport via diffusion (extracellular to periplasm)
   uridine [extracellular space] ⇌ uridine [periplasm]
   Genes: GGCOJIHN_02299

7. protoheme transport irreversible out via diffusion (periplasm to extracellular)
   ferroheme b(2-) [periplasm] → ferroheme b(2-) [extracellular space]

8. Fatty acid (dodecanoate) transport via facilitated irreversible diffusion (extracellular to periplasm)
   dodecanoate [extracellular space] → dodecanoate [periplasm]
   Genes: GGCOJIHN_05130

9. Tetradecanoate transport via facilitated irreversible diffusion (extracellular to periplasm)
   tetradecanoate [extracellular space] → tetradecanoate [periplasm]
   Genes: GGCOJIHN_05130

10. Hexadecanoate transport via facilitated irreversible diffusion (extracellular to periplasm)
   hexadecanoate [extracellular space] → hexadecanoate [periplasm]
   Genes: GGCOJIHN_05130

11. Octadecanoate transport via facilitated irreversible diffusion (extracellular to periplasm)
   octadecanoate [extracellular space] → octadecanoate [periplasm]
   Genes: GGCOJIHN_05130

12. Octadecenoate (n-C18:1) transport via facilitated irreversible diffusion (extracellular to periplasm)
   oleate [extracellular space] → oleate [periplasm]
   Genes: GGCOJIHN_05130

13. adenosine transport via diffusion (extracellular to periplasm)
   adenosine [extracellular space] ⇌ adenosine [periplasm]
   Genes: GGCOJIHN_02299

14. deoxyadenosine transport via diffusion (extracellular to periplasm)
   2'-deoxyadenosine [extracellular space] ⇌ 2'-deoxyadenosine [periplasm]
   Genes: GGCOJIHN_02299

15. deoxycytidine transport via diffusion (extracellular to periplasm)
   2'-deoxycytidine [extracellular space] ⇌ 2'-deoxycytidine [periplasm]
   Genes: GGCOJIHN_02299

16. N-acetylneuraminate transport via diffusion (extracellular to periplasm)
   N-acetyl-beta-neuraminate [extracellular space] ⇌ N-acetyl-beta-neuraminate [periplasm]
   Genes: GGCOJIHN_02841 or GGCOJIHN_01658 or GGCOJIHN_05316

17. copper transport out via proton antiport
   copper(1+) [cytosol] + hydron [extracellular space] → copper(1+) [extracellular space] + hydron [cytosol]
   Genes: GGCOJIHN_02095 and GGCOJIHN_02093 and GGCOJIHN_02094 and GGCOJIHN_02092

18. Tetradecenoate transport via facilitated irreversible diffusion (extracellular to periplasm)
   myristoleate [extracellular space] → myristoleate [periplasm]
   Genes: GGCOJIHN_05130

19. Hexadecenoate transport via facilitated irreversible diffusion (extracellular to periplasm)
   palmitoleate [extracellular space] → palmitoleate [periplasm]
   Genes: GGCOJIHN_05130

20. myo-inositol phosphate transport via diffusion (extracellular to periplasm)
   myo-inositol hexakisphosphate(12-) [extracellular space] → myo-inositol hexakisphosphate(12-) [periplasm]

21. Chloramphenicol transport via TolC system
   chloramphenicol [periplasm] + hydron [periplasm] → chloramphenicol [extracellular space] + hydron [cytosol]
   Genes: (GGCOJIHN_02245 and GGCOJIHN_04253 and GGCOJIHN_04938) or (GGCOJIHN_02245 and GGCOJIHN_04253 and GGCOJIHN_02246)

22. Minocycline transport via TolC system
   hydron [periplasm] + minocycline zwitterion [periplasm] → hydron [cytosol] + minocycline zwitterion [extracellular space]
   Genes: (GGCOJIHN_02245 and GGCOJIHN_04253 and GGCOJIHN_04938) or (GGCOJIHN_02245 and GGCOJIHN_04253 and GGCOJIHN_02246)

23. Doxorubicin transport via TolC system
   doxorubicin [periplasm] + hydron [periplasm] → doxorubicin [extracellular space] + hydron [cytosol]
   Genes: (GGCOJIHN_02245 and GGCOJIHN_04253 and GGCOJIHN_02246) or (GGCOJIHN_02245 and GGCOJIHN_04253 and GGCOJIHN_04938)

24. Tetracycline transport via TolC system
   hydron [periplasm] + tetracycline zwitterion [periplasm] → hydron [cytosol] + tetracycline zwitterion [extracellular space]
   Genes: (GGCOJIHN_02245 and GGCOJIHN_04253 and GGCOJIHN_04938) or (GGCOJIHN_02245 and GGCOJIHN_04253 and GGCOJIHN_02246)

25. Methane Transport(extracellular via diffusion)
   methane [extracellular space] ⇌ methane [periplasm]

26. 2,3-dihydroxypropane 1-sulfonate transport via diffusion
   3-sulfopropanediol(1-) [extracellular space] ⇌ 3-sulfopropanediol(1-) [periplasm]
   Genes: GGCOJIHN_03392

27. 2-Deoxy-D-glucose transport via diffusion (extracellular)
   2-deoxy-D-glucopyranose [extracellular space] ⇌ 2-deoxy-D-glucopyranose [periplasm]
   Genes: GGCOJIHN_00383 or GGCOJIHN_02436 or GGCOJIHN_05316 or GGCOJIHN_01658

28. sulphoquinovose transport via diffusion
   6-sulfo-alpha-D-quinovose(1-) [extracellular space] ⇌ 6-sulfo-alpha-D-quinovose(1-) [periplasm]
   Genes: GGCOJIHN_03392

29. Cob(1)alamin transport via ton system (extermal)
   cob(I)alamin(1-) [extracellular space] + hydron [periplasm] → cob(I)alamin(1-) [periplasm] + hydron [cytosol]
   Genes: GGCOJIHN_00157 and GGCOJIHN_04280 and GGCOJIHN_04279 and GGCOJIHN_03289

30. Cobinamide transport via ton system (extermal)
   cobinamide [extracellular space] + hydron [periplasm] → cobinamide [periplasm] + hydron [cytosol]
   Genes: GGCOJIHN_00157 and GGCOJIHN_04280 and GGCOJIHN_04279 and GGCOJIHN_03289

31. Ai2 transport, outer membrane
   (2R,4S)-2-methyltetrahydrofuran-2,3,3,4-tetrol [extracellular space] ⇌ (2R,4S)-2-methyltetrahydrofuran-2,3,3,4-tetrol [periplasm]
   Genes: GGCOJIHN_05316 or GGCOJIHN_01658 or GGCOJIHN_02436 or GGCOJIHN_00383

32. cesium transport via diffusion
   caesium(1+) [extracellular space] ⇌ caesium(1+) [periplasm]
   Genes: GGCOJIHN_01658 or GGCOJIHN_05316 or GGCOJIHN_02436 or GGCOJIHN_00383

33. Adenosylcobalimin transport via ton system (extermal)
   cobamamide [extracellular space] + hydron [periplasm] → cobamamide [periplasm] + hydron [cytosol]
   Genes: GGCOJIHN_00157 and GGCOJIHN_04280 and GGCOJIHN_04279 and GGCOJIHN_03289

34. methylphosphonic acid transport via diffusion (extracellular to periplasm)
   methylphosphonate(1-) [extracellular space] ⇌ methylphosphonate(1-) [periplasm]
   Genes: GGCOJIHN_01658 or GGCOJIHN_02436 or GGCOJIHN_05316 or GGCOJIHN_00383

35. p-aminobenzoyl glutamate transport via diffusion (extracellular to periplasm)
   N-(4-aminobenzoyl)-L-glutamate [extracellular space] ⇌ N-(4-aminobenzoyl)-L-glutamate [periplasm]
   Genes: GGCOJIHN_02436 or GGCOJIHN_00383 or GGCOJIHN_05316 or GGCOJIHN_01658

36. Novobiocin transport via TolC system
   hydron [periplasm] + novobiocin [periplasm] → hydron [cytosol] + novobiocin [extracellular space]
   Genes: (GGCOJIHN_02245 and GGCOJIHN_04253 and GGCOJIHN_04938) or (GGCOJIHN_02245 and GGCOJIHN_04253 and GGCOJIHN_02246)

37. Novobiocin transport via diffusion (extracellular to periplasm)
   novobiocin [extracellular space] ⇌ novobiocin [periplasm]
   Genes: none (spontaneous)

38. Rifampin transport via TolC system
   hydron [periplasm] + rifampicin [periplasm] → hydron [cytosol] + rifampicin [extracellular space]
   Genes: (GGCOJIHN_02245 and GGCOJIHN_04253 and GGCOJIHN_02246) or (GGCOJIHN_02245 and GGCOJIHN_04253 and GGCOJIHN_04938)

39. Rifampin transport via diffusion (extracellular to periplasm)
   rifampicin [extracellular space] ⇌ rifampicin [periplasm]
   Genes: none (spontaneous)

Genes: GGCOJIHN_02299, GGCOJIHN_03206, GGCOJIHN_05130, GGCOJIHN_02841, GGCOJIHN_01658, GGCOJIHN_05316, GGCOJIHN_02095, GGCOJIHN_02093, GGCOJIHN_02094, GGCOJIHN_02092, GGCOJIHN_02245, GGCOJIHN_04253, GGCOJIHN_04938, GGCOJIHN_02246, GGCOJIHN_03392, GGCOJIHN_00383, GGCOJIHN_02436, GGCOJIHN_00157, GGCOJIHN_04280, GGCOJIHN_04279, GGCOJIHN_03289